Metabolic pathways - Lepidochelys kempii (Atlantic ridley) (part 1 of 11)
KEGG pathway lkp01100
Organism: Lepidochelys kempii (Atlantic ridley) (Eukaryotes > Animals > Reptiles > Testudines)
Genes are placed on KEGG's reference pathway by orthology. The organism may not use every step.
Only part of this genome's gene assignments is listed here.
Class: Pathway map

## Fatty acid biosynthesis, elongation (module M00083, complete in this genome)
1) Acetyl-[acyl-carrier protein] + Malonyl-[acyl-carrier protein] <=> Acetoacetyl-[acp]. Acetyl-[acyl-carrier protein] + Malonyl-[acyl-carrier protein] <=> Acetoacetyl-[acp] + CO2 + Acyl-carrier protein (R04355, EC 2.3.1.179, 2.3.1.85). Catalysed by fatty acid synthase, animal type: FASN (140898129); 3-oxoacyl-[acyl-carrier-protein] synthase II: OXSM (140907449).
2) Acetoacetyl-[acp] <=> (3R)-3-Hydroxybutanoyl-[acyl-carrier protein]. (3R)-3-Hydroxybutanoyl-[acyl-carrier protein] + NADP+ <=> Acetoacetyl-[acp] + NADPH + H+ (R04533, EC 2.3.1.85, 1.1.1.-). Catalysed by fatty acid synthase, animal type: FASN; carbonyl reductase 4 / 3-oxoacyl-[acyl-carrier protein] reductase beta subunit: CBR4 (140910513).
3) (3R)-3-Hydroxybutanoyl-[acyl-carrier protein] <=> But-2-enoyl-[acyl-carrier protein]. (3R)-3-Hydroxybutanoyl-[acyl-carrier protein] <=> But-2-enoyl-[acyl-carrier protein] + H2O (R04428, EC 2.3.1.85, 4.2.1.-). Catalysed by fatty acid synthase, animal type: FASN; 3-hydroxyacyl-thioester dehydratase, animal type: HTD2 (140914031).
4) But-2-enoyl-[acyl-carrier protein] <=> Butyryl-[acp]. Butyryl-[acp] + NADP+ <=> But-2-enoyl-[acyl-carrier protein] + NADPH + H+ (R04430, EC 2.3.1.85, 1.3.1.-). Catalysed by fatty acid synthase, animal type: FASN; mitochondrial enoyl-[acyl-carrier protein] reductase / trans-2-enoyl-CoA reductase: MECR (140900320).
5) Butyryl-[acp] + Malonyl-[acyl-carrier protein] <=> 3-Oxohexanoyl-[acp]. Butyryl-[acp] + Malonyl-[acyl-carrier protein] <=> 3-Oxohexanoyl-[acp] + CO2 + Acyl-carrier protein (R04952, EC 2.3.1.179, 2.3.1.85). Catalysed by fatty acid synthase, animal type: FASN; 3-oxoacyl-[acyl-carrier-protein] synthase II: OXSM.
6) 3-Oxohexanoyl-[acp] <=> (3R)-3-Hydroxyhexanoyl-[acyl-carrier protein]. (3R)-3-Hydroxyhexanoyl-[acyl-carrier protein] + NADP+ <=> 3-Oxohexanoyl-[acp] + NADPH + H+ (R04953, EC 2.3.1.85, 1.1.1.-). Catalysed by fatty acid synthase, animal type: FASN; carbonyl reductase 4 / 3-oxoacyl-[acyl-carrier protein] reductase beta subunit: CBR4.
7) (3R)-3-Hydroxyhexanoyl-[acyl-carrier protein] <=> trans-Hex-2-enoyl-[acp]. (3R)-3-Hydroxyhexanoyl-[acyl-carrier protein] <=> trans-Hex-2-enoyl-[acp] + H2O (R04954, EC 2.3.1.85, 4.2.1.-). Catalysed by fatty acid synthase, animal type: FASN; 3-hydroxyacyl-thioester dehydratase, animal type: HTD2.
8) trans-Hex-2-enoyl-[acp] <=> Hexanoyl-[acp]. Hexanoyl-[acp] + NADP+ <=> trans-Hex-2-enoyl-[acp] + NADPH + H+ (R04956, EC 2.3.1.85, 1.3.1.-). Catalysed by fatty acid synthase, animal type: FASN; mitochondrial enoyl-[acyl-carrier protein] reductase / trans-2-enoyl-CoA reductase: MECR.
9) Hexanoyl-[acp] + Malonyl-[acyl-carrier protein] <=> 3-Oxooctanoyl-[acp]. Hexanoyl-[acp] + Malonyl-[acyl-carrier protein] <=> 3-Oxooctanoyl-[acp] + CO2 + Acyl-carrier protein (R04957, EC 2.3.1.179, 2.3.1.85). Catalysed by fatty acid synthase, animal type: FASN; 3-oxoacyl-[acyl-carrier-protein] synthase II: OXSM.
10) 3-Oxooctanoyl-[acp] <=> (3R)-3-Hydroxyoctanoyl-[acyl-carrier protein]. (3R)-3-Hydroxyoctanoyl-[acyl-carrier protein] + NADP+ <=> 3-Oxooctanoyl-[acp] + NADPH + H+ (R04536, EC 2.3.1.85, 1.1.1.-). Catalysed by fatty acid synthase, animal type: FASN; carbonyl reductase 4 / 3-oxoacyl-[acyl-carrier protein] reductase beta subunit: CBR4.
11) (3R)-3-Hydroxyoctanoyl-[acyl-carrier protein] <=> trans-Oct-2-enoyl-[acp]. (3R)-3-Hydroxyoctanoyl-[acyl-carrier protein] <=> trans-Oct-2-enoyl-[acp] + H2O (R04537, EC 2.3.1.85, 4.2.1.-). Catalysed by fatty acid synthase, animal type: FASN; 3-hydroxyacyl-thioester dehydratase, animal type: HTD2.
12) trans-Oct-2-enoyl-[acp] <=> Octanoyl-[acp]. Octanoyl-[acp] + NADP+ <=> trans-Oct-2-enoyl-[acp] + NADPH + H+ (R04959, EC 2.3.1.85, 1.3.1.-). Catalysed by fatty acid synthase, animal type: FASN; mitochondrial enoyl-[acyl-carrier protein] reductase / trans-2-enoyl-CoA reductase: MECR.
13) Octanoyl-[acp] + Malonyl-[acyl-carrier protein] <=> 3-Oxodecanoyl-[acp]. Octanoyl-[acp] + Malonyl-[acyl-carrier protein] <=> 3-Oxodecanoyl-[acp] + CO2 + Acyl-carrier protein (R04960, EC 2.3.1.179, 2.3.1.85). Catalysed by fatty acid synthase, animal type: FASN; 3-oxoacyl-[acyl-carrier-protein] synthase II: OXSM.
14) 3-Oxodecanoyl-[acp] <=> (3R)-3-Hydroxydecanoyl-[acyl-carrier protein]. (3R)-3-Hydroxydecanoyl-[acyl-carrier protein] + NADP+ <=> 3-Oxodecanoyl-[acp] + NADPH (R04534, EC 2.3.1.85, 1.1.1.-). Catalysed by fatty acid synthase, animal type: FASN; carbonyl reductase 4 / 3-oxoacyl-[acyl-carrier protein] reductase beta subunit: CBR4.
15) (3R)-3-Hydroxydecanoyl-[acyl-carrier protein] <=> trans-Dec-2-enoyl-[acp]. (3R)-3-Hydroxydecanoyl-[acyl-carrier protein] <=> trans-Dec-2-enoyl-[acp] + H2O (R04535, EC 2.3.1.85, 4.2.1.-). Catalysed by fatty acid synthase, animal type: FASN; 3-hydroxyacyl-thioester dehydratase, animal type: HTD2.
16) trans-Dec-2-enoyl-[acp] <=> Decanoyl-[acp]. Decanoyl-[acp] + NADP+ <=> trans-Dec-2-enoyl-[acp] + NADPH + H+ (R04962, EC 2.3.1.85, 1.3.1.-). Catalysed by fatty acid synthase, animal type: FASN; mitochondrial enoyl-[acyl-carrier protein] reductase / trans-2-enoyl-CoA reductase: MECR.
17) Decanoyl-[acp] + Malonyl-[acyl-carrier protein] <=> 3-Oxododecanoyl-[acp]. Decanoyl-[acp] + Malonyl-[acyl-carrier protein] <=> 3-Oxododecanoyl-[acp] + CO2 + Acyl-carrier protein (R04963, EC 2.3.1.179, 2.3.1.85). Catalysed by fatty acid synthase, animal type: FASN; 3-oxoacyl-[acyl-carrier-protein] synthase II: OXSM.
18) 3-Oxododecanoyl-[acp] <=> (3R)-3-Hydroxydodecanoyl-[acyl-carrier protein]. (3R)-3-Hydroxydodecanoyl-[acyl-carrier protein] + NADP+ <=> 3-Oxododecanoyl-[acp] + NADPH + H+ (R04964, EC 2.3.1.85, 1.1.1.-). Catalysed by fatty acid synthase, animal type: FASN; carbonyl reductase 4 / 3-oxoacyl-[acyl-carrier protein] reductase beta subunit: CBR4.
19) (3R)-3-Hydroxydodecanoyl-[acyl-carrier protein] <=> trans-Dodec-2-enoyl-[acp]. (3R)-3-Hydroxydodecanoyl-[acyl-carrier protein] <=> trans-Dodec-2-enoyl-[acp] + H2O (R04965, EC 2.3.1.85, 4.2.1.-). Catalysed by fatty acid synthase, animal type: FASN; 3-hydroxyacyl-thioester dehydratase, animal type: HTD2.
20) trans-Dodec-2-enoyl-[acp] <=> Dodecanoyl-[acyl-carrier protein]. Dodecanoyl-[acyl-carrier protein] + NADP+ <=> trans-Dodec-2-enoyl-[acp] + NADPH + H+ (R04725, EC 2.3.1.85, 1.3.1.-). Catalysed by fatty acid synthase, animal type: FASN; mitochondrial enoyl-[acyl-carrier protein] reductase / trans-2-enoyl-CoA reductase: MECR.
21) Dodecanoyl-[acyl-carrier protein] + Malonyl-[acyl-carrier protein] <=> 3-Oxotetradecanoyl-[acp]. Dodecanoyl-[acyl-carrier protein] + Malonyl-[acyl-carrier protein] <=> 3-Oxotetradecanoyl-[acp] + CO2 + Acyl-carrier protein (R04726, EC 2.3.1.179, 2.3.1.85). Catalysed by fatty acid synthase, animal type: FASN; 3-oxoacyl-[acyl-carrier-protein] synthase II: OXSM.
22) 3-Oxotetradecanoyl-[acp] <=> (3R)-3-Hydroxytetradecanoyl-[acyl-carrier protein]. (3R)-3-Hydroxytetradecanoyl-[acyl-carrier protein] + NADP+ <=> 3-Oxotetradecanoyl-[acp] + NADPH + H+ (R04566, EC 2.3.1.85, 1.1.1.-). Catalysed by fatty acid synthase, animal type: FASN; carbonyl reductase 4 / 3-oxoacyl-[acyl-carrier protein] reductase beta subunit: CBR4.
23) (3R)-3-Hydroxytetradecanoyl-[acyl-carrier protein] <=> trans-Tetradec-2-enoyl-[acp]. (3R)-3-Hydroxytetradecanoyl-[acyl-carrier protein] <=> trans-Tetradec-2-enoyl-[acp] + H2O (R04568, EC 2.3.1.85, 4.2.1.-). Catalysed by fatty acid synthase, animal type: FASN; 3-hydroxyacyl-thioester dehydratase, animal type: HTD2.
24) trans-Tetradec-2-enoyl-[acp] <=> Tetradecanoyl-[acp]. Tetradecanoyl-[acp] + NADP+ <=> trans-Tetradec-2-enoyl-[acp] + NADPH + H+ (R04967, EC 2.3.1.85, 1.3.1.-). Catalysed by fatty acid synthase, animal type: FASN; mitochondrial enoyl-[acyl-carrier protein] reductase / trans-2-enoyl-CoA reductase: MECR.
25) Tetradecanoyl-[acp] + Malonyl-[acyl-carrier protein] <=> 3-Oxohexadecanoyl-[acp]. Tetradecanoyl-[acp] + Malonyl-[acyl-carrier protein] <=> 3-Oxohexadecanoyl-[acp] + CO2 + Acyl-carrier protein (R04968, EC 2.3.1.179, 2.3.1.85). Catalysed by fatty acid synthase, animal type: FASN; 3-oxoacyl-[acyl-carrier-protein] synthase II: OXSM.
26) 3-Oxohexadecanoyl-[acp] <=> (3R)-3-Hydroxypalmitoyl-[acyl-carrier protein]. (3R)-3-Hydroxypalmitoyl-[acyl-carrier protein] + NADP+ <=> 3-Oxohexadecanoyl-[acp] + NADPH + H+ (R04543, EC 2.3.1.85, 1.1.1.-). Catalysed by fatty acid synthase, animal type: FASN; carbonyl reductase 4 / 3-oxoacyl-[acyl-carrier protein] reductase beta subunit: CBR4.
27) (3R)-3-Hydroxypalmitoyl-[acyl-carrier protein] <=> trans-Hexadec-2-enoyl-[acp]. (3R)-3-Hydroxypalmitoyl-[acyl-carrier protein] <=> trans-Hexadec-2-enoyl-[acp] + H2O (R04544, EC 2.3.1.85, 4.2.1.-). Catalysed by fatty acid synthase, animal type: FASN; 3-hydroxyacyl-thioester dehydratase, animal type: HTD2.
28) trans-Hexadec-2-enoyl-[acp] <=> Hexadecanoyl-[acp]. Hexadecanoyl-[acp] + NADP+ <=> trans-Hexadec-2-enoyl-[acp] + NADPH + H+ (R04970, EC 2.3.1.85, 1.3.1.-). Catalysed by fatty acid synthase, animal type: FASN; mitochondrial enoyl-[acyl-carrier protein] reductase / trans-2-enoyl-CoA reductase: MECR.

## beta-Oxidation (module M00087, complete in this genome)
1) Palmitoyl-CoA <=> trans-Hexadec-2-enoyl-CoA. Palmitoyl-CoA + FAD <=> trans-Hexadec-2-enoyl-CoA + FADH2 (R01279, EC 1.3.3.6, 1.3.8.7, 1.3.8.8, 1.3.8.9). Catalysed by acyl-CoA oxidase: ACOX1 (140898073), ACOX3 (140910786); acyl-CoA dehydrogenase: ACADM (140916153); long-chain-acyl-CoA dehydrogenase: ACADL (140895867); very long chain acyl-CoA dehydrogenase: ACADVL (140917023).
2) trans-Hexadec-2-enoyl-CoA <=> (S)-3-Hydroxyhexadecanoyl-CoA. (S)-3-Hydroxyhexadecanoyl-CoA <=> trans-Hexadec-2-enoyl-CoA + H2O (R04738, EC 4.2.1.17). Catalysed by enoyl-CoA hydratase: ECHS1 (140914669); enoyl-CoA hydratase / 3-hydroxyacyl-CoA dehydrogenase / 3,2-trans-enoyl-CoA isomerase: EHHADH (140917432); enoyl-CoA hydratase / long-chain 3-hydroxyacyl-CoA dehydrogenase: HADHA (140908427).
3) (S)-3-Hydroxyhexadecanoyl-CoA <=> 3-Oxopalmitoyl-CoA. (S)-3-Hydroxyhexadecanoyl-CoA + NAD+ <=> 3-Oxopalmitoyl-CoA + NADH + H+ (R04737, EC 1.1.1.211, 1.1.1.35). Catalysed by 3-hydroxyacyl-CoA dehydrogenase: HADH (140910294); enoyl-CoA hydratase / 3-hydroxyacyl-CoA dehydrogenase / 3,2-trans-enoyl-CoA isomerase: EHHADH; enoyl-CoA hydratase / long-chain 3-hydroxyacyl-CoA dehydrogenase: HADHA.
4) 3-Oxopalmitoyl-CoA <=> Tetradecanoyl-CoA + Acetyl-CoA. Tetradecanoyl-CoA + Acetyl-CoA <=> CoA + 3-Oxopalmitoyl-CoA (R03991, EC 2.3.1.16). Catalysed by acetyl-CoA acyltransferase 2: ACAA2 (140911135); acetyl-CoA acyltransferase: HADHB (140908428); acetyl-CoA acyltransferase 1: ACAA1 (140907836).
5) Tetradecanoyl-CoA <=> trans-Tetradec-2-enoyl-CoA. Tetradecanoyl-CoA + FAD <=> trans-Tetradec-2-enoyl-CoA + FADH2 (R03990, EC 1.3.3.6, 1.3.8.7, 1.3.8.8, 1.3.8.9). Catalysed by acyl-CoA oxidase: ACOX1, ACOX3; acyl-CoA dehydrogenase: ACADM; long-chain-acyl-CoA dehydrogenase: ACADL; very long chain acyl-CoA dehydrogenase: ACADVL.
6) trans-Tetradec-2-enoyl-CoA <=> (S)-3-Hydroxytetradecanoyl-CoA. (S)-3-Hydroxytetradecanoyl-CoA <=> trans-Tetradec-2-enoyl-CoA + H2O (R04740, EC 4.2.1.17). Catalysed by enoyl-CoA hydratase: ECHS1; enoyl-CoA hydratase / 3-hydroxyacyl-CoA dehydrogenase / 3,2-trans-enoyl-CoA isomerase: EHHADH; enoyl-CoA hydratase / long-chain 3-hydroxyacyl-CoA dehydrogenase: HADHA.
7) (S)-3-Hydroxytetradecanoyl-CoA <=> 3-Oxotetradecanoyl-CoA. (S)-3-Hydroxytetradecanoyl-CoA + NAD+ <=> 3-Oxotetradecanoyl-CoA + NADH (R04739, EC 1.1.1.211, 1.1.1.35). Catalysed by 3-hydroxyacyl-CoA dehydrogenase: HADH; enoyl-CoA hydratase / 3-hydroxyacyl-CoA dehydrogenase / 3,2-trans-enoyl-CoA isomerase: EHHADH; enoyl-CoA hydratase / long-chain 3-hydroxyacyl-CoA dehydrogenase: HADHA.
8) 3-Oxotetradecanoyl-CoA <=> Lauroyl-CoA + Acetyl-CoA. Lauroyl-CoA + Acetyl-CoA <=> CoA + 3-Oxotetradecanoyl-CoA (R03858, EC 2.3.1.16). Catalysed by acetyl-CoA acyltransferase 2: ACAA2; acetyl-CoA acyltransferase: HADHB; acetyl-CoA acyltransferase 1: ACAA1.
9) Lauroyl-CoA <=> 2-trans-Dodecenoyl-CoA. Lauroyl-CoA + FAD <=> 2-trans-Dodecenoyl-CoA + FADH2 (R03857, EC 1.3.3.6, 1.3.8.7, 1.3.8.8). Catalysed by acyl-CoA oxidase: ACOX1, ACOX3; acyl-CoA dehydrogenase: ACADM; long-chain-acyl-CoA dehydrogenase: ACADL.
10) 2-trans-Dodecenoyl-CoA <=> (S)-3-Hydroxydodecanoyl-CoA. (S)-3-Hydroxydodecanoyl-CoA <=> 2-trans-Dodecenoyl-CoA + H2O (R04170, EC 4.2.1.17). Catalysed by enoyl-CoA hydratase: ECHS1; enoyl-CoA hydratase / 3-hydroxyacyl-CoA dehydrogenase / 3,2-trans-enoyl-CoA isomerase: EHHADH; enoyl-CoA hydratase / long-chain 3-hydroxyacyl-CoA dehydrogenase: HADHA.
11) (S)-3-Hydroxydodecanoyl-CoA <=> 3-Oxododecanoyl-CoA. (S)-3-Hydroxydodecanoyl-CoA + NAD+ <=> 3-Oxododecanoyl-CoA + NADH + H+ (R04741, EC 1.1.1.211, 1.1.1.35). Catalysed by 3-hydroxyacyl-CoA dehydrogenase: HADH; enoyl-CoA hydratase / 3-hydroxyacyl-CoA dehydrogenase / 3,2-trans-enoyl-CoA isomerase: EHHADH; enoyl-CoA hydratase / long-chain 3-hydroxyacyl-CoA dehydrogenase: HADHA.
12) 3-Oxododecanoyl-CoA <=> Decanoyl-CoA + Acetyl-CoA. Decanoyl-CoA + Acetyl-CoA <=> CoA + 3-Oxododecanoyl-CoA (R04742, EC 2.3.1.16). Catalysed by acetyl-CoA acyltransferase 2: ACAA2; acetyl-CoA acyltransferase: HADHB; acetyl-CoA acyltransferase 1: ACAA1.
13) Decanoyl-CoA <=> trans-Dec-2-enoyl-CoA. Decanoyl-CoA + FAD <=> trans-Dec-2-enoyl-CoA + FADH2 (R04754, EC 1.3.3.6, 1.3.8.7, 1.3.8.8). Catalysed by acyl-CoA oxidase: ACOX1, ACOX3; acyl-CoA dehydrogenase: ACADM; long-chain-acyl-CoA dehydrogenase: ACADL.
14) trans-Dec-2-enoyl-CoA <=> (S)-Hydroxydecanoyl-CoA. (S)-Hydroxydecanoyl-CoA <=> trans-Dec-2-enoyl-CoA + H2O (R04744, EC 4.2.1.17). Catalysed by enoyl-CoA hydratase: ECHS1; enoyl-CoA hydratase / 3-hydroxyacyl-CoA dehydrogenase / 3,2-trans-enoyl-CoA isomerase: EHHADH; enoyl-CoA hydratase / long-chain 3-hydroxyacyl-CoA dehydrogenase: HADHA.
15) (S)-Hydroxydecanoyl-CoA <=> 3-Oxodecanoyl-CoA. (S)-Hydroxydecanoyl-CoA + NAD+ <=> 3-Oxodecanoyl-CoA + NADH + H+ (R04743, EC 1.1.1.211, 1.1.1.35). Catalysed by 3-hydroxyacyl-CoA dehydrogenase: HADH; enoyl-CoA hydratase / 3-hydroxyacyl-CoA dehydrogenase / 3,2-trans-enoyl-CoA isomerase: EHHADH; enoyl-CoA hydratase / long-chain 3-hydroxyacyl-CoA dehydrogenase: HADHA.
16) 3-Oxodecanoyl-CoA <=> Octanoyl-CoA + Acetyl-CoA. Octanoyl-CoA + Acetyl-CoA <=> CoA + 3-Oxodecanoyl-CoA (R03778, EC 2.3.1.16). Catalysed by acetyl-CoA acyltransferase 2: ACAA2; acetyl-CoA acyltransferase: HADHB; acetyl-CoA acyltransferase 1: ACAA1.
17) Octanoyl-CoA <=> trans-Oct-2-enoyl-CoA. Octanoyl-CoA + FAD <=> trans-Oct-2-enoyl-CoA + FADH2 (R03777, EC 1.3.3.6, 1.3.8.7, 1.3.8.8). Catalysed by acyl-CoA oxidase: ACOX1, ACOX3; acyl-CoA dehydrogenase: ACADM; long-chain-acyl-CoA dehydrogenase: ACADL.
18) trans-Oct-2-enoyl-CoA <=> (S)-3-Hydroxyoctanoyl-CoA. (S)-3-Hydroxyoctanoyl-CoA <=> trans-Oct-2-enoyl-CoA + H2O (R04746, EC 4.2.1.17). Catalysed by enoyl-CoA hydratase: ECHS1; enoyl-CoA hydratase / 3-hydroxyacyl-CoA dehydrogenase / 3,2-trans-enoyl-CoA isomerase: EHHADH; enoyl-CoA hydratase / long-chain 3-hydroxyacyl-CoA dehydrogenase: HADHA.
19) (S)-3-Hydroxyoctanoyl-CoA <=> 3-Oxooctanoyl-CoA. (S)-3-Hydroxyoctanoyl-CoA + NAD+ <=> 3-Oxooctanoyl-CoA + NADH + H+ (R04745, EC 1.1.1.211, 1.1.1.35). Catalysed by 3-hydroxyacyl-CoA dehydrogenase: HADH; enoyl-CoA hydratase / 3-hydroxyacyl-CoA dehydrogenase / 3,2-trans-enoyl-CoA isomerase: EHHADH; enoyl-CoA hydratase / long-chain 3-hydroxyacyl-CoA dehydrogenase: HADHA.
20) 3-Oxooctanoyl-CoA <=> Hexanoyl-CoA + Acetyl-CoA. Hexanoyl-CoA + Acetyl-CoA <=> CoA + 3-Oxooctanoyl-CoA (R04747, EC 2.3.1.16). Catalysed by acetyl-CoA acyltransferase 2: ACAA2; acetyl-CoA acyltransferase: HADHB; acetyl-CoA acyltransferase 1: ACAA1.
21) Hexanoyl-CoA <=> trans-Hex-2-enoyl-CoA. Hexanoyl-CoA + FAD <=> trans-Hex-2-enoyl-CoA + FADH2 (R04751, EC 1.3.3.6, 1.3.8.1, 1.3.8.5, 1.3.8.7, 1.3.8.8). Catalysed by acyl-CoA oxidase: ACOX1, ACOX3; butyryl-CoA dehydrogenase: ACADS (140898895); acyl-CoA dehydrogenase: ACADM; long-chain-acyl-CoA dehydrogenase: ACADL; short-chain 2-methylacyl-CoA dehydrogenase: ACADSB (140914972).
22) trans-Hex-2-enoyl-CoA <=> (S)-Hydroxyhexanoyl-CoA. (S)-Hydroxyhexanoyl-CoA <=> trans-Hex-2-enoyl-CoA + H2O (R04749, EC 4.2.1.17). Catalysed by enoyl-CoA hydratase: ECHS1; enoyl-CoA hydratase / 3-hydroxyacyl-CoA dehydrogenase / 3,2-trans-enoyl-CoA isomerase: EHHADH; enoyl-CoA hydratase / long-chain 3-hydroxyacyl-CoA dehydrogenase: HADHA.
23) (S)-Hydroxyhexanoyl-CoA <=> 3-Oxohexanoyl-CoA. (S)-Hydroxyhexanoyl-CoA + NAD+ <=> 3-Oxohexanoyl-CoA + NADH + H+ (R04748, EC 1.1.1.211, 1.1.1.35). Catalysed by 3-hydroxyacyl-CoA dehydrogenase: HADH; enoyl-CoA hydratase / 3-hydroxyacyl-CoA dehydrogenase / 3,2-trans-enoyl-CoA isomerase: EHHADH; enoyl-CoA hydratase / long-chain 3-hydroxyacyl-CoA dehydrogenase: HADHA.
24) 3-Oxohexanoyl-CoA <=> Butanoyl-CoA + Acetyl-CoA. Acetyl-CoA + Butanoyl-CoA <=> CoA + 3-Oxohexanoyl-CoA (R01177, EC 2.3.1.16, 2.3.1.9). Catalysed by acetyl-CoA C-acetyltransferase: ACAT2 (140909164), ACAT1 (140909512); acetyl-CoA acyltransferase 2: ACAA2; acetyl-CoA acyltransferase: HADHB; acetyl-CoA acyltransferase 1: ACAA1.
25) Butanoyl-CoA <=> Crotonoyl-CoA. Butanoyl-CoA + FAD <=> FADH2 + Crotonoyl-CoA (R01175, EC 1.3.3.6, 1.3.8.1, 1.3.8.7). Catalysed by acyl-CoA oxidase: ACOX1, ACOX3; butyryl-CoA dehydrogenase: ACADS; acyl-CoA dehydrogenase: ACADM; short-chain 2-methylacyl-CoA dehydrogenase: ACADSB.
26) Crotonoyl-CoA <=> (S)-3-Hydroxybutanoyl-CoA. (S)-3-Hydroxybutanoyl-CoA <=> Crotonoyl-CoA + H2O (R03026, EC 4.2.1.17). Catalysed by enoyl-CoA hydratase: ECHS1; enoyl-CoA hydratase / 3-hydroxyacyl-CoA dehydrogenase / 3,2-trans-enoyl-CoA isomerase: EHHADH; enoyl-CoA hydratase / long-chain 3-hydroxyacyl-CoA dehydrogenase: HADHA.
27) (S)-3-Hydroxybutanoyl-CoA <=> Acetoacetyl-CoA. (S)-3-Hydroxybutanoyl-CoA + NAD+ <=> Acetoacetyl-CoA + NADH + H+ (R01975, EC 1.1.1.35). Catalysed by 3-hydroxyacyl-CoA dehydrogenase: HADH; enoyl-CoA hydratase / 3-hydroxyacyl-CoA dehydrogenase / 3,2-trans-enoyl-CoA isomerase: EHHADH.
28) Acetoacetyl-CoA <=> Acetyl-CoA. 2 Acetyl-CoA <=> CoA + Acetoacetyl-CoA (R00238, EC 2.3.1.16, 2.3.1.9). Catalysed by acetyl-CoA C-acetyltransferase: ACAT2, ACAT1; acetyl-CoA acyltransferase 2: ACAA2; acetyl-CoA acyltransferase: HADHB; acetyl-CoA acyltransferase 1: ACAA1.

## Fatty acid elongation in mitochondria (module M00085, complete in this genome)
1) Acyl-CoA + Acetyl-CoA => 3-Oxoacyl-CoA. Acyl-CoA + Acetyl-CoA <=> CoA + 3-Oxoacyl-CoA (R00391, EC 2.3.1.16). Catalysed by acetyl-CoA acyltransferase 2: ACAA2; acetyl-CoA acyltransferase: HADHB.
2) 3-Oxoacyl-CoA => (3S)-3-Hydroxyacyl-CoA. (3S)-3-Hydroxyacyl-CoA + NAD+ <=> 3-Oxoacyl-CoA + NADH + H+ (R01778, EC 1.1.1.211, 1.1.1.35). Catalysed by 3-hydroxyacyl-CoA dehydrogenase: HADH; enoyl-CoA hydratase / long-chain 3-hydroxyacyl-CoA dehydrogenase: HADHA.
3) (3S)-3-Hydroxyacyl-CoA => trans-2,3-Dehydroacyl-CoA. (3S)-3-Hydroxyacyl-CoA <=> trans-2,3-Dehydroacyl-CoA + H2O (R02685, EC 4.2.1.17). Catalysed by enoyl-CoA hydratase: ECHS1; enoyl-CoA hydratase / long-chain 3-hydroxyacyl-CoA dehydrogenase: HADHA.
4) trans-2,3-Dehydroacyl-CoA => Acyl-CoA. Acyl-CoA + NADP+ <=> trans-2,3-Dehydroacyl-CoA + NADPH + H+ (R07162, EC 1.3.1.38). Catalysed by mitochondrial enoyl-[acyl-carrier protein] reductase / trans-2-enoyl-CoA reductase: MECR.
5) From the substrate of step 1: Butanoyl-CoA + Acetyl-CoA <=> 3-Oxohexanoyl-CoA. Reaction R01177 (ACAT2, ACAT1, ACAA2, HADHB, ACAA1), as in step 24 of module M00087.
6) 3-Oxohexanoyl-CoA <=> (S)-Hydroxyhexanoyl-CoA. Reaction R04748 (HADH, EHHADH, HADHA), as in step 23 of module M00087.
7) (S)-Hydroxyhexanoyl-CoA <=> trans-Hex-2-enoyl-CoA. Reaction R04749 (ECHS1, EHHADH, HADHA), as in step 22 of module M00087.
8) trans-Hex-2-enoyl-CoA <=> Hexanoyl-CoA. trans-Hex-2-enoyl-CoA + NADPH + H+ <=> Hexanoyl-CoA + NADP+ (R06985, EC 1.3.1.38). Catalysed by mitochondrial enoyl-[acyl-carrier protein] reductase / trans-2-enoyl-CoA reductase: MECR.
9) Hexanoyl-CoA + Acetyl-CoA <=> 3-Oxooctanoyl-CoA. Reaction R04747 (ACAA2, HADHB, ACAA1), as in step 20 of module M00087.
10) 3-Oxooctanoyl-CoA <=> (S)-3-Hydroxyoctanoyl-CoA. Reaction R04745 (HADH, EHHADH, HADHA), as in step 19 of module M00087.
11) (S)-3-Hydroxyoctanoyl-CoA <=> trans-Oct-2-enoyl-CoA. Reaction R04746 (ECHS1, EHHADH, HADHA), as in step 18 of module M00087.
12) trans-Oct-2-enoyl-CoA <=> Octanoyl-CoA. Octanoyl-CoA + NADP+ <=> trans-Oct-2-enoyl-CoA + NADPH + H+ (R03776, EC 1.3.1.38). Catalysed by mitochondrial enoyl-[acyl-carrier protein] reductase / trans-2-enoyl-CoA reductase: MECR.
13) Octanoyl-CoA + Acetyl-CoA <=> 3-Oxodecanoyl-CoA. Reaction R03778 (ACAA2, HADHB, ACAA1), as in step 16 of module M00087.
14) 3-Oxodecanoyl-CoA <=> (S)-Hydroxydecanoyl-CoA. Reaction R04743 (HADH, EHHADH, HADHA), as in step 15 of module M00087.
15) (S)-Hydroxydecanoyl-CoA <=> trans-Dec-2-enoyl-CoA. Reaction R04744 (ECHS1, EHHADH, HADHA), as in step 14 of module M00087.
16) trans-Dec-2-enoyl-CoA <=> Decanoyl-CoA. Decanoyl-CoA + NADP+ <=> trans-Dec-2-enoyl-CoA + NADPH + H+ (R04753, EC 1.3.1.38). Catalysed by mitochondrial enoyl-[acyl-carrier protein] reductase / trans-2-enoyl-CoA reductase: MECR.
17) Decanoyl-CoA + Acetyl-CoA <=> 3-Oxododecanoyl-CoA. Reaction R04742 (ACAA2, HADHB, ACAA1), as in step 12 of module M00087.
18) 3-Oxododecanoyl-CoA <=> (S)-3-Hydroxydodecanoyl-CoA. Reaction R04741 (HADH, EHHADH, HADHA), as in step 11 of module M00087.
19) (S)-3-Hydroxydodecanoyl-CoA <=> 2-trans-Dodecenoyl-CoA. Reaction R04170 (ECHS1, EHHADH, HADHA), as in step 10 of module M00087.
20) 2-trans-Dodecenoyl-CoA <=> Lauroyl-CoA. Lauroyl-CoA + NADP+ <=> 2-trans-Dodecenoyl-CoA + NADPH + H+ (R03856, EC 1.3.1.38). Catalysed by mitochondrial enoyl-[acyl-carrier protein] reductase / trans-2-enoyl-CoA reductase: MECR.
21) Lauroyl-CoA + Acetyl-CoA <=> 3-Oxotetradecanoyl-CoA. Reaction R03858 (ACAA2, HADHB, ACAA1), as in step 8 of module M00087.
22) 3-Oxotetradecanoyl-CoA <=> (S)-3-Hydroxytetradecanoyl-CoA. Reaction R04739 (HADH, EHHADH, HADHA), as in step 7 of module M00087.
23) (S)-3-Hydroxytetradecanoyl-CoA <=> trans-Tetradec-2-enoyl-CoA. Reaction R04740 (ECHS1, EHHADH, HADHA), as in step 6 of module M00087.
24) trans-Tetradec-2-enoyl-CoA <=> Tetradecanoyl-CoA. Tetradecanoyl-CoA + NADP+ <=> trans-Tetradec-2-enoyl-CoA + NADPH + H+ (R03989, EC 1.3.1.38). Catalysed by mitochondrial enoyl-[acyl-carrier protein] reductase / trans-2-enoyl-CoA reductase: MECR.
25) Tetradecanoyl-CoA + Acetyl-CoA <=> 3-Oxopalmitoyl-CoA. Reaction R03991 (ACAA2, HADHB, ACAA1), as in step 4 of module M00087.
26) 3-Oxopalmitoyl-CoA <=> (S)-3-Hydroxyhexadecanoyl-CoA. Reaction R04737 (HADH, EHHADH, HADHA), as in step 3 of module M00087.
27) (S)-3-Hydroxyhexadecanoyl-CoA <=> trans-Hexadec-2-enoyl-CoA. Reaction R04738 (ECHS1, EHHADH, HADHA), as in step 2 of module M00087.
28) trans-Hexadec-2-enoyl-CoA <=> Palmitoyl-CoA. Palmitoyl-CoA + NADP+ <=> trans-Hexadec-2-enoyl-CoA + NADPH + H+ (R01278, EC 1.3.1.38). Catalysed by mitochondrial enoyl-[acyl-carrier protein] reductase / trans-2-enoyl-CoA reductase: MECR.

## Glycolysis (Embden-Meyerhof pathway), glucose => pyruvate (module M00001, complete in this genome)
1) alpha-D-Glucose <=> alpha-D-Glucose 6-phosphate. ATP + alpha-D-Glucose <=> ADP + alpha-D-Glucose 6-phosphate (R01786, EC 2.7.1.1, 2.7.1.2). Catalysed by hexokinase: HK2 (140903548), HKDC1 (140914813), HK1 (140914815), HK3 (140915480); glucokinase: GCK (140903698). Alternatively: alpha-D-Glucose + ADP <=> alpha-D-Glucose 6-phosphate + AMP (R09085, EC 2.7.1.147). Catalysed by ADP-dependent glucokinase: ADPGK (140918512).
2) alpha-D-Glucose 6-phosphate <=> D-Fructose 6-phosphate (R13199, EC 5.3.1.9). Catalysed by glucose-6-phosphate isomerase: GPI (140896307).
3) D-Fructose 6-phosphate <=> D-Fructose 1,6-bisphosphate. ATP + D-Fructose 6-phosphate <=> ADP + D-Fructose 1,6-bisphosphate (R00756, EC 2.7.1.11). Catalysed by 6-phosphofructokinase 1: PFKP (140907762), PFKL (140917449).
4) D-Fructose 1,6-bisphosphate <=> Glycerone phosphate + D-Glyceraldehyde 3-phosphate (R01068, EC 4.1.2.13). Catalysed by fructose-bisphosphate aldolase, class I: ALDOC (140899831), ALDOB (140911809), ALDOA (140912267).
5) Glycerone phosphate <=> D-Glyceraldehyde 3-phosphate. D-Glyceraldehyde 3-phosphate <=> Glycerone phosphate (R01015, EC 5.3.1.1). Catalysed by triosephosphate isomerase (TIM): TPI1 (140898223).
6) D-Glyceraldehyde 3-phosphate <=> 3-Phospho-D-glyceroyl phosphate. D-Glyceraldehyde 3-phosphate + Orthophosphate + NAD+ <=> 3-Phospho-D-glyceroyl phosphate + NADH + H+ (R01061, EC 1.2.1.12). Catalysed by glyceraldehyde 3-phosphate dehydrogenase (phosphorylating): GAPDH (140897924); glyceraldehyde-3-phosphate dehydrogenase (phosphorylating), spermatogenic: 140902545.
7) 3-Phospho-D-glyceroyl phosphate <=> 3-Phospho-D-glycerate. ATP + 3-Phospho-D-glycerate <=> ADP + 3-Phospho-D-glyceroyl phosphate (R01512, EC 2.7.2.3). Catalysed by phosphoglycerate kinase: PGK1 (140917737).
8) 3-Phospho-D-glycerate <=> 2-Phospho-D-glycerate. 2-Phospho-D-glycerate <=> 3-Phospho-D-glycerate (R01518, EC 5.4.2.11). Catalysed by 2,3-bisphosphoglycerate-dependent phosphoglycerate mutase: 140903485; bisphosphoglycerate/phosphoglycerate mutase: BPGM (140901154).
9) 2-Phospho-D-glycerate <=> Phosphoenolpyruvate. 2-Phospho-D-glycerate <=> Phosphoenolpyruvate + H2O (R00658, EC 4.2.1.11). Catalysed by enolase 1/2/3: ENO2 (140898228), ENO1 (140900248); enolase 4: ENO4 (140915010).
10) Phosphoenolpyruvate <=> Pyruvate. ATP + Pyruvate <=> ADP + Phosphoenolpyruvate (R00200, EC 2.7.1.40). Catalysed by pyruvate kinase: PKM (140918518); pyruvate kinase isozymes R/L: PKLR (140902647).

## Lysine degradation, lysine => saccharopine => acetoacetyl-CoA (module M00032, complete in this genome)
1) L-Lysine <=> N6-(L-1,3-Dicarboxypropyl)-L-lysine. N6-(L-1,3-Dicarboxypropyl)-L-lysine + NADP+ + H2O <=> L-Lysine + 2-Oxoglutarate + NADPH + H+ (R00716, EC 1.5.1.8). Catalysed by alpha-aminoadipic semialdehyde synthase: AASS (140905257).
2) N6-(L-1,3-Dicarboxypropyl)-L-lysine <=> L-2-Aminoadipate 6-semialdehyde. N6-(L-1,3-Dicarboxypropyl)-L-lysine + NAD+ + H2O <=> L-Glutamate + L-2-Aminoadipate 6-semialdehyde + NADH + H+ (R02313, EC 1.5.1.9). Catalysed by alpha-aminoadipic semialdehyde synthase: AASS.
3) L-2-Aminoadipate 6-semialdehyde <=> L-2-Aminoadipate. L-2-Aminoadipate 6-semialdehyde + NAD+ + H2O <=> L-2-Aminoadipate + NADH + H+ (R03102, EC 1.2.1.31). Catalysed by aldehyde dehydrogenase family 7 member A1: ALDH7A1 (140911557). Alternatively: L-2-Aminoadipate 6-semialdehyde + NADP+ + H2O <=> L-2-Aminoadipate + NADPH + H+ (R03103, EC 1.2.1.31). Catalysed by aldehyde dehydrogenase family 7 member A1: ALDH7A1.
4) L-2-Aminoadipate <=> 2-Oxoadipate. L-2-Aminoadipate + 2-Oxoglutarate <=> 2-Oxoadipate + L-Glutamate (R01939, EC 2.6.1.39). Catalysed by kynurenine/2-aminoadipate aminotransferase: 140910523.
5) 2-Oxoadipate + Enzyme N6-(lipoyl)lysine => [Dihydrolipoyllysine-residue succinyltransferase] S-glutaryldihydrolipoyllysine. 2-Oxoadipate + Enzyme N6-(lipoyl)lysine <=> [Dihydrolipoyllysine-residue succinyltransferase] S-glutaryldihydrolipoyllysine + CO2 (R01940, EC 1.2.4.-). Catalysed by 2-oxoadipate dehydrogenase E1 component: DHTKD1 (140905425). Alternatively: 2-Oxoadipate + Thiamin diphosphate <=> 4-Carboxy-1-hydroxybutyryl-ThPP + CO2 (R13166, EC 1.2.4.-). Catalysed by 2-oxoadipate dehydrogenase E1 component: DHTKD1. Then: 4-Carboxy-1-hydroxybutyryl-ThPP + Enzyme N6-(lipoyl)lysine <=> [Dihydrolipoyllysine-residue succinyltransferase] S-glutaryldihydrolipoyllysine + Thiamin diphosphate (R13167, EC 1.2.4.-). Catalysed by 2-oxoadipate dehydrogenase E1 component: DHTKD1.
6) [Dihydrolipoyllysine-residue succinyltransferase] S-glutaryldihydrolipoyllysine => Glutaryl-CoA. Glutaryl-CoA + Enzyme N6-(dihydrolipoyl)lysine <=> CoA + [Dihydrolipoyllysine-residue succinyltransferase] S-glutaryldihydrolipoyllysine (R02571, EC 2.3.1.61). Catalysed by 2-oxoglutarate dehydrogenase E2 component (dihydrolipoamide succinyltransferase): DLST (140913206).
- Alternative to steps 5-6: 2-Oxoadipate <=> Glutaryl-CoA. 2-Oxoadipate + CoA + NAD+ <=> Glutaryl-CoA + CO2 + NADH + H+ (R01933, EC 1.2.1.-). Catalysed by dihydrolipoyl dehydrogenase: DLD (140905325); 2-oxoglutarate dehydrogenase E2 component (dihydrolipoamide succinyltransferase): DLST; 2-oxoadipate dehydrogenase E1 component: DHTKD1.
7) New starting compound: Enzyme N6-(dihydrolipoyl)lysine <=> Enzyme N6-(lipoyl)lysine. Enzyme N6-(dihydrolipoyl)lysine + NAD+ <=> Enzyme N6-(lipoyl)lysine + NADH + H+ (R07618, EC 1.8.1.4). Catalysed by dihydrolipoyl dehydrogenase: DLD.
8) From the product of step 6: Glutaryl-CoA <=> Crotonoyl-CoA. Glutaryl-CoA + Electron-transferring flavoprotein <=> Crotonoyl-CoA + Reduced electron-transferring flavoprotein + CO2 (R02488, EC 1.3.8.6). Catalysed by glutaryl-CoA dehydrogenase: GCDH (140901022).
9) Crotonoyl-CoA <=> (S)-3-Hydroxybutanoyl-CoA. Reaction R03026 (ECHS1, EHHADH, HADHA), as in step 26 of module M00087.
10) (S)-3-Hydroxybutanoyl-CoA <=> Acetoacetyl-CoA. Reaction R01975 (HADH, EHHADH), as in step 27 of module M00087.

## De novo purine biosynthesis, PRPP + glutamine => IMP (module M00048, complete in this genome)
1) 5-Phospho-alpha-D-ribose 1-diphosphate + L-Glutamine <=> 5-Phosphoribosylamine. 5-Phosphoribosylamine + Diphosphate + L-Glutamate <=> L-Glutamine + 5-Phospho-alpha-D-ribose 1-diphosphate + H2O (R01072, EC 2.4.2.14). Catalysed by amidophosphoribosyltransferase: PPAT (140910605).
2) 5-Phosphoribosylamine <=> 5'-Phosphoribosylglycinamide. ATP + 5-Phosphoribosylamine + Glycine <=> ADP + Orthophosphate + 5'-Phosphoribosylglycinamide (R04144, EC 6.3.4.13). Catalysed by phosphoribosylamine--glycine ligase / phosphoribosylglycinamide formyltransferase / phosphoribosylformylglycinamidine cyclo-ligase: 140905371, GART (140918124).
3) 5'-Phosphoribosylglycinamide <=> 5'-Phosphoribosyl-N-formylglycinamide. 10-Formyltetrahydrofolate + 5'-Phosphoribosylglycinamide <=> Tetrahydrofolate + 5'-Phosphoribosyl-N-formylglycinamide (R04325, EC 2.1.2.2). Catalysed by phosphoribosylamine--glycine ligase / phosphoribosylglycinamide formyltransferase / phosphoribosylformylglycinamidine cyclo-ligase: 140905371, GART.
4) 5'-Phosphoribosyl-N-formylglycinamide <=> 2-(Formamido)-N1-(5'-phosphoribosyl)acetamidine. Reaction R04463.
5) 2-(Formamido)-N1-(5'-phosphoribosyl)acetamidine <=> Aminoimidazole ribotide. ATP + 2-(Formamido)-N1-(5'-phosphoribosyl)acetamidine <=> ADP + Orthophosphate + Aminoimidazole ribotide (R04208, EC 6.3.3.1). Catalysed by phosphoribosylamine--glycine ligase / phosphoribosylglycinamide formyltransferase / phosphoribosylformylglycinamidine cyclo-ligase: 140905371, GART.
6) Aminoimidazole ribotide <=> 5-Carboxyamino-1-(5-phospho-D-ribosyl)imidazole. Reaction R07404.
7) 5-Carboxyamino-1-(5-phospho-D-ribosyl)imidazole <=> 1-(5-Phospho-D-ribosyl)-5-amino-4-imidazolecarboxylate. Reaction R07405.
- Alternative to steps 6-7: Aminoimidazole ribotide <=> 1-(5-Phospho-D-ribosyl)-5-amino-4-imidazolecarboxylate. 1-(5-Phospho-D-ribosyl)-5-amino-4-imidazolecarboxylate <=> Aminoimidazole ribotide + CO2 (R04209, EC 4.1.1.21). Catalysed by phosphoribosylaminoimidazole carboxylase / phosphoribosylaminoimidazole-succinocarboxamide synthase: PAICS (140910984).
8) 1-(5-Phospho-D-ribosyl)-5-amino-4-imidazolecarboxylate <=> 1-(5'-Phosphoribosyl)-5-amino-4-(N-succinocarboxamide)-imidazole. ATP + 1-(5-Phospho-D-ribosyl)-5-amino-4-imidazolecarboxylate + L-Aspartate <=> ADP + Orthophosphate + 1-(5'-Phosphoribosyl)-5-amino-4-(N-succinocarboxamide)-imidazole (R04591, EC 6.3.2.6). Catalysed by phosphoribosylaminoimidazole carboxylase / phosphoribosylaminoimidazole-succinocarboxamide synthase: PAICS.
